Inositol phosphate metabolism - Methanobacterium sp. BRmetb2
KEGG pathway mett00562
Organism: Methanobacterium sp. BRmetb2 (Prokaryotes > Archaea > Methanobacteriota > Methanobacterium)
Projected from a reference pathway through KEGG orthologs, so not all of it need apply to this organism.
Class: Metabolism > Carbohydrate metabolism

## Reactions
- 1D-myo-Inositol 3-phosphate => myo-Inositol. 1D-myo-Inositol 3-phosphate + H2O <=> myo-Inositol + Orthophosphate (R01187, EC 3.1.3.25). Catalysed by myo-inositol-1(or 4)-monophosphatase: CIT01_02195.
- Inositol 1-phosphate => myo-Inositol. Inositol 1-phosphate + H2O <=> myo-Inositol + Orthophosphate (R01185, EC 3.1.3.25). Catalysed by myo-inositol-1(or 4)-monophosphatase: CIT01_02195.
- Glycerone phosphate => D-Glyceraldehyde 3-phosphate. D-Glyceraldehyde 3-phosphate <=> Glycerone phosphate (R01015, EC 5.3.1.1). Catalysed by triosephosphate isomerase (TIM): tpiA (CIT01_02950).
- myo-Inositol 4-phosphate => myo-Inositol. myo-Inositol 4-phosphate + H2O <=> myo-Inositol + Orthophosphate (R01186, EC 3.1.3.25). Catalysed by myo-inositol-1(or 4)-monophosphatase: CIT01_02195.
- D-Glucose 6-phosphate <=> 1D-myo-Inositol 3-phosphate (R07324, EC 5.5.1.4). Catalysed by myo-inositol-1-phosphate synthase: CIT01_03410.
